Alanine, aspartate and glutamate metabolism in Chlamydia psittaci 02DC15
Subsystem of Path2Models BMID000000142351, a genome-scale metabolic model of Chlamydia psittaci 02DC15. It holds 1 reaction and 1 gene.
The model assigns no subsystems; reactions are grouped by the KEGG pathway of their KEGG reaction, so a group may be only a fragment of its pathway. Arrows are two-way because the pipeline did not curate directions.

1. L-glutamine:D-fructose-6-phosphate isomerase (deaminating), EC 2.6.1.16
   L-glutamine zwitterion + beta-D-fructofuranose 6-phosphate(2-) ⇌ 2-ammonio-2-deoxy-D-glucopyranose 6-phosphate(1-) + L-glutamate  (intracellular)
   Genes: CPS0B_0845